Lactobacillus plantarum strain Nizo2726 (Tjmoutinho/Lactobacillus): genome-scale metabolic model of Lactiplantibacillus plantarum
File 1590.206.xml in the GitHub repository Tjmoutinho/Lactobacillus.

The model has 1121 reactions, 1163 metabolites and 677 genes. Metabolites by compartment: cytosol 1063, extracellular 100.
The model file names no subsystems; reactions are grouped by the subsystem or pathway that their identifiers have in BiGG, VMH, KEGG or MetaCyc, so a group may be only a fragment of its pathway.

Subsystems (reactions, genes):
- Reactions with no subsystem: 286, 247
- Transport: 109, 122
- Exchange and demand reactions: 101, 0
- Purine metabolism: 46, 40
- Pyrimidine metabolism: 42, 40
- Glycolysis / Gluconeogenesis: 21, 41
- Glycine, serine and threonine metabolism: 21, 29
- Arginine and proline metabolism: 20, 17
- Cysteine and methionine metabolism: 18, 18
- Fatty acid biosynthesis: 18, 5
- Porphyrin and chlorophyll metabolism: 17, 4
- Amino sugar and nucleotide sugar metabolism: 16, 19
- Phenylalanine, tyrosine and tryptophan biosynthesis: 16, 15
- Galactose metabolism: 15, 20
- Alanine, aspartate and glutamate metabolism: 14, 20
- Histidine metabolism: 14, 14
- Pentose phosphate pathway: 14, 21
- Pentose and glucuronate interconversions: 13, 17
- Starch and sucrose metabolism: 11, 17
- Pantothenate and CoA biosynthesis: 11, 8
- One carbon pool by folate: 11, 7
- Folate biosynthesis: 10, 8
- Glycerophospholipid metabolism: 10, 10
- Terpenoid backbone biosynthesis: 9, 13
- Pyruvate metabolism: 9, 21
- Fructose and mannose metabolism: 9, 11
- Propanoate metabolism: 8, 14
- Riboflavin metabolism: 8, 6
- Thiamine metabolism: 8, 7
- Glyoxylate and dicarboxylate metabolism: 8, 8
- Nicotinate and nicotinamide metabolism: 8, 9
- Peptidoglycan biosynthesis: 7, 5
- Streptomycin biosynthesis: 7, 8
- Lysine biosynthesis: 7, 4
- Vitamin B6 metabolism: 7, 4
- Naphthalene degradation: 7, 6
- Ubiquinone and other terpenoid-quinone biosynthesis: 7, 8
- Primary bile acid biosynthesis: 6, 5
- Anthocyanin biosynthesis: 6, 1
- Glutathione metabolism: 5, 5
- Sphingolipid metabolism: 5, 4
- Atrazine degradation: 4, 3
- Geraniol degradation: 4, 2
- Retinol metabolism: 4, 6
- Carbon fixation in photosynthetic organisms: 4, 6
- Methane metabolism: 3, 5
- Phenylalanine metabolism: 3, 4
- beta-Alanine metabolism: 3, 3
- Phosphonate and phosphinate metabolism: 3, 3
- Taurine and hypotaurine metabolism: 3, 6
- Steroid biosynthesis: 3, 1
- Lysine degradation: 3, 2
- Aminobenzoate degradation: 3, 2
- Valine, leucine and isoleucine degradation: 3, 1
- superpathway of chorismate metabolism: 3, 2
- Drug metabolism - cytochrome P450: 3, 5
- Tryptophan metabolism: 3, 2
- Glycerolipid metabolism: 3, 8
- D-Glutamine and D-glutamate metabolism: 3, 3
- Limonene and pinene degradation: 2, 1
- Ascorbate and aldarate metabolism: 2, 2
- Inositol phosphate metabolism: 2, 1
- Arachidonic acid metabolism: 2, 1
- Ether lipid metabolism: 2, 1
- Polycyclic aromatic hydrocarbon degradation: 2, 1
- Chloroalkane and chloroalkene degradation: 2, 5
- Fatty Acid Degradation: 2, 5
- D-Alanine metabolism: 2, 3
- Carotenoid biosynthesis: 2, 2
- Glycosphingolipid biosynthesis - ganglio series: 2, 2
- Benzoate degradation: 2, 2
- Zeatin biosynthesis: 2, 1
- Drug metabolism - other enzymes: 2, 2
- Tyrosine metabolism: 2, 11
- Biosynthesis of siderophore group nonribosomal peptides: 1, 1
- S-adenosyl-L-methionine cycle I: 1, 1
- superpathway of purines degradation in plants: 1, 1
- homospermidine biosynthesis: 1, 1
- (aminomethyl)phosphonate degradation: 1, 1
- Tropane, piperidine and pyridine alkaloid biosynthesis: 1, 1
- 2-deoxy-D-glucose 6-phosphate degradation: 1, 1
- pyruvate fermentation to opines: 1, 1
- L-proline biosynthesis II (from arginine): 1, 4
- poly(ribitol phosphate) wall teichoic acid biosynthesis I (B. subtilis): 1, 1
- fructan biosynthesis: 1, 2
- glycerol degradation I: 1, 5
- citrate lyase activation: 1, 1
- Clavulanic acid biosynthesis: 1, 2
- Synthesis and degradation of ketone bodies: 1, 1
- Lipoic acid metabolism: 1, 2
- succinoglycan biosynthesis: 1, 2
- Flavone and flavonol biosynthesis: 1, 2
- Butanoate metabolism: 1, 1
- rubber biosynthesis: 1, 1
- Nitrogen metabolism: 1, 1
- sophoraflavanone G biosynthesis: 1, 1
- galactitol degradation: 1, 1
- glycerol degradation V: 1, 4
- heterolactic fermentation: 1, 2
- ATP biosynthesis: 1, 4
- Citrate cycle (TCA cycle): 1, 1
- Lipopolysaccharide biosynthesis: 1, 1
- superpathway of methylglyoxal degradation: 1, 2
- aerobic respiration I (cytochrome c): 1, 1
- dibenzothiophene desulfurization: 1, 4
- lactose degradation II: 1, 1
- Cyanoamino acid metabolism: 1, 1
- ophiobolin F biosynthesis: 1, 3
- Metabolism of xenobiotics by cytochrome P450: 1, 5
- L-methionine salvage from L-homocysteine: 1, 1
- vicianin bioactivation: 1, 2
- L-lysine biosynthesis V: 1, 1
- Sesquiterpenoid and triterpenoid biosynthesis: 1, 1
- Styrene degradation: 1, 1
- C5-Branched dibasic acid metabolism: 1, 1
- sedoheptulose bisphosphate bypass: 1, 3
- pentose phosphate pathway (oxidative branch) I: 1, 1
- superpathway of pentose and pentitol degradation: 1, 1
- superpathway of ergosterol biosynthesis I: 1, 0
- L-leucine degradation I: 1, 0
- enterobacterial common antigen biosynthesis: 1, 0
- L-isoleucine degradation I: 1, 0

Biomass reaction GramPositiveBiomass auto biomass: 41.2914 ATP + 0.00793966 NAD + 0.00793966 NADP + 0.00793966 CoA + 0.00793966 FAD + 0.00793966 Pyridoxal phosphate + 0.00793966 S-Adenosyl-L-methionine + 0.261005 L-Glutamate + 0.00793966 Heme + 0.00793966 Mn2+ + 0.409331 Glycine + 0.00793966 Zn2+ + 0.267561 L-Alanine + 0.0424026 GTP + 0.323695 L-Lysine + 0.148326 L-Aspartate + 0.00793966 GSH + 0.00793966 Sulfate + 0.193398 L-Arginine + 0.0261242 CTP + 0.261005 L-Glutamine + 0.216753 L-Serine + 0.00793966 TPP + 0.00793966 Cu2+ + 0.113498 L-Methionine + 0.0282247 UTP + 0.00793966 Ca2+ + 0.0544956 L-Tryptophan + 0.176189 L-Phenylalanine + 41.257 H+ + 0.11104 L-Tyrosine + 0.056954 L-Cysteine + 0.00793966 Tetrahydrofolate + 0.00793966 Cl- + 0.34746 L-Leucine + 0.0148887 dATP + 0.00793966 Putrescine + 0.0819482 L-Histidine + 0.161028 L-Proline + 0.148326 L-Asparagine + 0.00793966 Co2+ + 0.307716 L-Valine + 0.186842 L-Threonine + 0.00793966 Calomide + 0.00793966 10-Formyltetrahydrofolate + 0.00793966 K+ + 0.00793966 Riboflavin + 0.0119862 dGTP + 0.00793966 Mg + 0.00793966 Spermidine + 0.270429 L-Isoleucine + 0.00793966 5-Methyltetrahydrofolate + 0.0119862 dCTP + 0.0148887 TTP + 0.00793966 Siroheme + 0.00180606 Bactoprenyl diphosphate + 0.00793966 Fe2+ + 0.00793966 fe3 + 0.00180606 tcam + 0.00793966 ACP + 0.00793966 2-Demethylmenaquinone 8 + 0.00793966 Menaquinone 8 + 0.00858713 phosphatidylethanolamine dioctadecanoyl + 0.00858713 Phosphatidylglycerol dioctadecanoyl + 0.00793966 Ubiquinone-8 + 0.00180606 Peptidoglycan polymer (n subunits) + 0.00180606 glycerol teichoic acid (n=45), linked, unsubstituted + 0.00180606 glycerol teichoic acid (n=45), linked, D-ala substituted + 0.00180606 glycerol teichoic acid (n=45), linked, glucose substituted + 0.00858713 Diisoheptadecanoylphosphatidylethanolamine + 0.00858713 Dianteisoheptadecanoylphosphatidylethanolamine + 0.00858713 Diisoheptadecanoylphosphatidylglycerol + 0.00858713 Dianteisoheptadecanoylphosphatidylglycerol + 0.00180606 Stearoyllipoteichoic acid (n=24), linked, unsubstituted + 0.00180606 Isoheptadecanoyllipoteichoic acid (n=24), linked, unsubstituted + 0.00180606 Anteisoheptadecanoyllipoteichoic acid (n=24), linked, unsubstituted + 0.00180606 Stearoyllipoteichoic acid (n=24), linked, glucose substituted + 0.00180606 Isoheptadecanoyllipoteichoic acid (n=24), linked, glucose substituted + 0.00180606 Anteisoheptadecanoyllipoteichoic acid (n=24), linked, glucose substituted + 0.00180606 Stearoyllipoteichoic acid (n=24), linked, N-acetyl-D-glucosamine + 0.00180606 Isoheptadecanoyllipoteichoic acid (n=24), linked, N-acetyl-D-glucosamine + 0.00180606 Anteisoheptadecanoyllipoteichoic acid (n=24), linked, N-acetyl-D-glucosamine + 0.00180606 Stearoyllipoteichoic acid (n=24), linked, D-alanine substituted + 0.00180606 Isoheptadecanoyllipoteichoic acid (n=24), linked, D-alanine substituted + 0.00180606 Anteisoheptadecanoyllipoteichoic acid (n=24), linked, D-alanine substituted + 0.00858713 Stearoylcardiolipin (B. subtilis) + 0.00858713 Isoheptadecanoylcardiolipin (B. subtilis) + 0.00858713 Anteisoheptadecanoylcardiolipin (B. subtilis) + Protein biosynthesis + DNA replication + RNA transcription => 45.354 H2O + 41.257 ADP + 41.2491 Phosphate + 0.184896 PPi + 0.00793966 Dimethylbenzimidazole + 0.00793966 Cobinamide + Biomass + 0.00793966 apo-ACP + 0.00722423 Peptidoglycan polymer (n-1 subunits)